bin1_SPAdes_re-assembly_contigs.fa_assembly.RAST.mdl (vicru93/Community-scale-metabolic-modelling-in-AD): Sulfur metabolism
Organism: an organism or community that the file does not name
3 reactions and 1 gene.
The model file names no subsystems; reactions are grouped by the subsystem or pathway that their identifiers have in BiGG, VMH, KEGG or MetaCyc, so a group may be only a fragment of its pathway.

1. adenosine 3',5'-bisphosphate,sulfite:oxidized-thioredoxin oxidoreductase (3'-phosphoadenosine-5'-phosphosulfate -forming), EC 1.8.4.8
   3-phosphoadenylylsulfate + trdrd => Adenosine 3-5-bisphosphate + H+ + Sulfite + trdox  (cytosol)
   Genes: bin1_SPAdes_re-assembly_contigs.fa_assembly.RAST.CDS.956

2. Sulfite:ferricytochrome-c oxidoreductase, EC 1.8.2.1
   2 Cytochrome c3+ + H2O + Sulfite => 2 Cytochrome c2+ + Sulfate + 3 H+  (cytosol)

3. L-homocysteine hydrogen-sulfide-lyase (deaminating; 2-oxobutanoate-forming), EC 4.4.1.2
   H2O + Homocysteine => NH3 + H+ + 2-Oxobutyrate + H2S  (cytosol)